De Novo Triacylglycerol Biosynthesis TG(20:0/i-12:0/i-22:0) (SMP0102057, PW103097)

Organism: Mus musculus
Category: Metabolic

Description:
A triglyceride (TG, triacylglycerol, TAG, or triacylglyceride) is an ester derived from glycerol and three fatty acids. Triglycerides are the main constituents of body fat in humans and other animals, as well as vegetable fat. They are also present in the blood to enable the bidirectional transference of adipose fat and blood glucose from the liver, and are a major component of human skin oils (Wikipedia). De novo biosynthesis of triglycerides is also known as the phosphatidic acid pathway, and it is mainly associated with the liver and adipose tissue. All membrane-localized enzymes are coloured dark green in the image. First, dihydroxyacetone phosphate (or glycerone phosphate) from glycolysis is used by the cytosolic enzyme glycerol-3-phosphate dehydrogenase [NAD(+)] to synthesize sn-glycerol 3-phosphate. Second, the mitochondrial outer membrane enzyme glycerol-3-phosphate acyltransferase esterifies an acyl-group to the sn-1 position of sn-glycerol 3-phosphate to form 1-acyl-sn-glycerol 3-phosphate (lysophosphatidic acid or LPA). The next three steps are localized to the endoplasmic reticulum membrane. The enzyme 1-acyl-sn-glycerol-3-phosphate acyltransferase converts LPA into phosphatidic acid (1,2-diacyl-sn-glycerol 3-phosphate) by esterifying an acyl-group to the sn-2 position of the glycerol backbone. Next, magnesium-dependent phosphatidate phosphatase catalyzes the conversion of phosphatidic acid into diacylglycerol. Last, the enzyme diacylglycerol O-acyltransferase synthesizes triacylglycerol from diacylglycerol and a fatty acyl-CoA.

Proteins:
Diacylglycerol O-acyltransferase 1 (Dgat1, Q9Z2A7); Glycerol-3-phosphate acyltransferase 1, mitochondrial (Gpam, Q61586); Phosphatidate phosphatase LPIN1 (Lpin1, Q91ZP3); 1-acyl-sn-glycerol-3-phosphate acyltransferase beta (Agpat2, Q8K3K7); Glycerol-3-phosphate dehydrogenase [NAD(+)], cytoplasmic (Gpd1, P13707)

Metabolites:
Coenzyme A; DG(20:0/i-12:0/0:0); Dihydroxyacetone phosphate; Eicosanoyl-CoA; Glycerol 3-phosphate; Hydrogen Ion; Isodocosanoyl-CoA; Isododecanoyl-CoA; LPA(20:0/0:0); NAD; NADH; PA(20:0/i-12:0); Phosphate; TG(20:0/i-12:0/i-22:0); Water

Steps:
1. NADH + Dihydroxyacetone phosphate + Hydrogen Ion => NAD + Glycerol 3-phosphate; catalysed by Glycerol-3-phosphate dehydrogenase [NAD(+)], cytoplasmic (Gpd1)
2. Eicosanoyl-CoA + Glycerol 3-phosphate => Coenzyme A + LPA(20:0/0:0); catalysed by Glycerol-3-phosphate acyltransferase 1, mitochondrial (Gpam)
3. Transport: LPA(20:0/0:0) [Mitochondrial Outer Membrane] => LPA(20:0/0:0) [Endoplasmic Reticulum Membrane]
4. LPA(20:0/0:0) + Isododecanoyl-CoA => Coenzyme A + PA(20:0/i-12:0); catalysed by 1-acyl-sn-glycerol-3-phosphate acyltransferase beta (Agpat2)
5. Water + PA(20:0/i-12:0) => DG(20:0/i-12:0/0:0) + Phosphate; catalysed by Phosphatidate phosphatase LPIN1 (Lpin1)
6. DG(20:0/i-12:0/0:0) + Isodocosanoyl-CoA => Coenzyme A + TG(20:0/i-12:0/i-22:0); catalysed by Diacylglycerol O-acyltransferase 1 (Dgat1)

Linked pathways:
Glycolysis via Dihydroxyacetone phosphate